# Peptidoglycan biosynthesis - Desulfuromonas sp. AOP6
KEGG pathway dep00550
Organism: Desulfuromonas sp. AOP6 (Prokaryotes > Bacteria > Thermodesulfobacteriota > Desulfuromonas)
Derived from the reference map by orthology, which does not show that the pathway is active here.
Class: Metabolism > Glycan biosynthesis and metabolism

Reactions:
  UDP-N-acetyl-alpha-D-glucosamine => UDP-N-acetyl-3-(1-carboxyvinyl)-D-glucosamine. Phosphoenolpyruvate + UDP-N-acetyl-alpha-D-glucosamine <=> UDP-N-acetyl-3-(1-carboxyvinyl)-D-glucosamine + Orthophosphate (R00660, EC 2.5.1.7). Catalysed by UDP-N-acetylglucosamine 1-carboxyvinyltransferase: murA (AOP6_0383).
  UDP-N-acetyl-3-(1-carboxyvinyl)-D-glucosamine => UDP-N-acetylmuramate. UDP-N-acetylmuramate + NAD+ <=> UDP-N-acetyl-3-(1-carboxyvinyl)-D-glucosamine + NADH + H+ (R03191, EC 1.3.1.98). Catalysed by UDP-N-acetylmuramate dehydrogenase: murB (AOP6_2310).
  UDP-N-acetylmuramate => UDP-N-acetylmuramoyl-L-alanine. ATP + UDP-N-acetylmuramate + L-Alanine <=> ADP + Orthophosphate + UDP-N-acetylmuramoyl-L-alanine (R03193, EC 6.3.2.8). Catalysed by UDP-N-acetylmuramate--alanine ligase: murC (AOP6_2311).
  UDP-N-acetylmuramoyl-L-alanine => UDP-N-acetylmuramoyl-L-alanyl-D-glutamate. ATP + UDP-N-acetylmuramoyl-L-alanine + D-Glutamate <=> ADP + Orthophosphate + UDP-N-acetylmuramoyl-L-alanyl-D-glutamate (R02783, EC 6.3.2.9). Catalysed by UDP-N-acetylmuramoylalanine--D-glutamate ligase: murD (AOP6_2314).
  UDP-N-acetylmuramoyl-L-alanyl-gamma-D-glutamyl-L-lysine + D-Alanyl-D-alanine => UDPMurNAc(oyl-L-Ala-D-gamma-Glu-L-Lys-D-Ala-D-Ala). ATP + UDP-N-acetylmuramoyl-L-alanyl-gamma-D-glutamyl-L-lysine + D-Alanyl-D-alanine <=> ADP + Orthophosphate + UDPMurNAc(oyl-L-Ala-D-gamma-Glu-L-Lys-D-Ala-D-Ala) (R04573, EC 6.3.2.10). Catalysed by UDP-N-acetylmuramoyl-tripeptide--D-alanyl-D-alanine ligase: murF (AOP6_2316).
  UDPMurNAc(oyl-L-Ala-D-gamma-Glu-L-Lys-D-Ala-D-Ala) + di-trans,poly-cis-Undecaprenyl phosphate => MurAc(oyl-L-Ala-D-gamma-Glu-L-Lys-D-Ala-D-Ala)-diphospho-undecaprenol. UDPMurNAc(oyl-L-Ala-D-gamma-Glu-L-Lys-D-Ala-D-Ala) + di-trans,poly-cis-Undecaprenyl phosphate <=> UMP + MurAc(oyl-L-Ala-D-gamma-Glu-L-Lys-D-Ala-D-Ala)-diphospho-undecaprenol (R05629, EC 2.7.8.13). Catalysed by phospho-N-acetylmuramoyl-pentapeptide-transferase: mraY (AOP6_2315).
  MurAc(oyl-L-Ala-D-gamma-Glu-L-Lys-D-Ala-D-Ala)-diphospho-undecaprenol => Undecaprenyl-diphospho-N-acetylmuramoyl-(N-acetylglucosamine)-L-alanyl-gamma-D-glutamyl-L-lysyl-D-alanyl-D-alanine. MurAc(oyl-L-Ala-D-gamma-Glu-L-Lys-D-Ala-D-Ala)-diphospho-undecaprenol + UDP-N-acetyl-alpha-D-glucosamine <=> Undecaprenyl-diphospho-N-acetylmuramoyl-(N-acetylglucosamine)-L-alanyl-gamma-D-glutamyl-L-lysyl-D-alanyl-D-alanine + UDP (R05662, EC 2.4.1.227). Catalysed by UDP-N-acetylglucosamine--N-acetylmuramyl-(pentapeptide) pyrophosphoryl-undecaprenol N-acetylglucosamine transferase: murG (AOP6_2312).
  UDP-N-acetylmuramoyl-L-alanyl-D-glutamate => UDP-N-acetylmuramoyl-L-alanyl-gamma-D-glutamyl-meso-2,6-diaminopimelate. ATP + UDP-N-acetylmuramoyl-L-alanyl-D-glutamate + meso-2,6-Diaminoheptanedioate <=> ADP + Orthophosphate + UDP-N-acetylmuramoyl-L-alanyl-gamma-D-glutamyl-meso-2,6-diaminopimelate (R02788, EC 6.3.2.13). Catalysed by UDP-N-acetylmuramoyl-L-alanyl-D-glutamate--2,6-diaminopimelate ligase: murE (AOP6_2317).
  UDP-N-acetylmuramoyl-L-alanyl-gamma-D-glutamyl-meso-2,6-diaminopimelate + D-Alanyl-D-alanine => UDP-N-acetylmuramoyl-L-alanyl-D-glutamyl-6-carboxy-L-lysyl-D-alanyl-D-alanine. ATP + UDP-N-acetylmuramoyl-L-alanyl-gamma-D-glutamyl-meso-2,6-diaminopimelate + D-Alanyl-D-alanine <=> ADP + Orthophosphate + UDP-N-acetylmuramoyl-L-alanyl-D-glutamyl-6-carboxy-L-lysyl-D-alanyl-D-alanine (R04617, EC 6.3.2.10). Catalysed by UDP-N-acetylmuramoyl-tripeptide--D-alanyl-D-alanine ligase: murF.
  UDP-N-acetylmuramoyl-L-alanyl-D-glutamyl-6-carboxy-L-lysyl-D-alanyl-D-alanine + di-trans,poly-cis-Undecaprenyl phosphate => Undecaprenyl-diphospho-N-acetylmuramoyl-L-alanyl-D-glutamyl-meso-2,6-diaminopimeloyl-D-alanyl-D-alanine. UDP-N-acetylmuramoyl-L-alanyl-D-glutamyl-6-carboxy-L-lysyl-D-alanyl-D-alanine + di-trans,poly-cis-Undecaprenyl phosphate <=> UMP + Undecaprenyl-diphospho-N-acetylmuramoyl-L-alanyl-D-glutamyl-meso-2,6-diaminopimeloyl-D-alanyl-D-alanine (R05630, EC 2.7.8.13). Catalysed by phospho-N-acetylmuramoyl-pentapeptide-transferase: mraY.
  Undecaprenyl-diphospho-N-acetylmuramoyl-L-alanyl-D-glutamyl-meso-2,6-diaminopimeloyl-D-alanyl-D-alanine => Undecaprenyl-diphospho-N-acetylmuramoyl-(N-acetylglucosamine)-L-alanyl-D-glutamyl-meso-2,6-diaminopimeloyl-D-alanyl-D-alanine. Undecaprenyl-diphospho-N-acetylmuramoyl-L-alanyl-D-glutamyl-meso-2,6-diaminopimeloyl-D-alanyl-D-alanine + UDP-N-acetyl-alpha-D-glucosamine <=> Undecaprenyl-diphospho-N-acetylmuramoyl-(N-acetylglucosamine)-L-alanyl-D-glutamyl-meso-2,6-diaminopimeloyl-D-alanyl-D-alanine + UDP (R05032, EC 2.4.1.227). Catalysed by UDP-N-acetylglucosamine--N-acetylmuramyl-(pentapeptide) pyrophosphoryl-undecaprenol N-acetylglucosamine transferase: murG.
  UDP-N-acetyl-3-(1-carboxyvinyl)-D-glucosamine => UDP-N-acetylmuramate. UDP-N-acetylmuramate + NADP+ <=> UDP-N-acetyl-3-(1-carboxyvinyl)-D-glucosamine + NADPH + H+ (R03192, EC 1.3.1.98). Catalysed by UDP-N-acetylmuramate dehydrogenase: murB.
  D-Alanine <=> D-Alanyl-D-alanine. ATP + 2 D-Alanine <=> ADP + Orthophosphate + D-Alanyl-D-alanine (R01150, EC 6.3.2.4). Catalysed by D-alanine-D-alanine ligase: ddl (AOP6_2309).
  trans,trans-Farnesyl diphosphate => di-trans,poly-cis-Undecaprenyl diphosphate. trans,trans-Farnesyl diphosphate + 8 Isopentenyl diphosphate <=> di-trans,poly-cis-Undecaprenyl diphosphate + 8 Diphosphate (R06447, EC 2.5.1.31). Catalysed by undecaprenyl diphosphate synthase: uppS (AOP6_1642).
  di-trans,poly-cis-Undecaprenyl diphosphate => di-trans,poly-cis-Undecaprenyl phosphate. di-trans,poly-cis-Undecaprenyl diphosphate + H2O <=> di-trans,poly-cis-Undecaprenyl phosphate + Orthophosphate (R05627, EC 3.6.1.27). Catalysed by undecaprenyl-diphosphatase: uppP4 (AOP6_0588).

Other genes on the map:
  mrcA (AOP6_0011): penicillin-binding protein 1A [K05366; EC 2.4.99.28, 3.4.16.4]
  ftsW (AOP6_2313): putative lipid II flippase FtsW [K03588; EC 2.4.99.28]
  rodA (AOP6_2079): rod shape-determining protein RodA [K05837; EC 2.4.99.28]
  mrdA (AOP6_2080): penicillin-binding protein 2 [K05515; EC 3.4.16.4]
  ftsI (AOP6_2318): penicillin-binding protein [K03587; EC 3.4.16.4]
